One subsystem of AOryzifermentans (Anna-cell/mimeco), a genome-scale metabolic model of an organism or community that the file does not name: 7 reactions and 2 genes.

reaction | equation | compartment | EC | gene rule | PMID
Uroporphyrinogen-III carboxy-lyase | 4 H+ + UroporphyrinogenIII → 4 CO2 + CoproporphyrinogenIII | cytosol | 4.1.1.37 | WP_081461453.1 | -
Coproporphyrinogen:oxygen oxidoreductase(decarboxylating) | 2 H+ + O2 + CoproporphyrinogenIII → 2 H2O + 2 CO2 + ProtoporphyrinogenIX | cytosol | 1.3.3.3 | WP_035353990.1 | -
Protoporphyrinogen-IX:oxygen oxidoreductase | 3 O2 + 2 ProtoporphyrinogenIX → 6 H2O + 2 Protoporphyrin | cytosol | 1.3.3.4 | - | -
protoporphyrinogen oxidase (aerobic) | 1.5 O2 + ProtoporphyrinogenIX → 3 H2O + Protoporphyrin | cytosol | 1.3.3.4 | - | -
protoporphyrinogen oxidase (anaerobic) | 3 Fumarate + ProtoporphyrinogenIX → 3 Succinate + Protoporphyrin | cytosol | 1.3.3.4 | - | -
coproporphyrinogen oxidase | 2 H+ + 2 O2 + CoproporphyrinogenIII → 2 CO2 + 2 H2O2 + ProtoporphyrinogenIX | cytosol | 1.3.3.3 | WP_035353990.1 | -
Uroporphyrinogen I carboxy-lyase | 4 H+ + UroporphyrinogenI → 4 CO2 + CoproporphyrinogenI | cytosol | 4.1.1.37 | WP_081461453.1 | -

Genes: WP_081461453.1, WP_035353990.1

Subsystem: 3,8-divinyl-chlorophyllide a biosynthesis I (aerobic, light-dependent)